Glutamate metabolism in an organism or community that the file does not name
Subsystem of jmc_AM1_KO_renamed (jeremymchacon/comets_protocols), a genome-scale metabolic model of an organism or community that the file does not name. It holds 3 reactions.
The model file names no subsystems; reactions are grouped by the subsystem or pathway that their identifiers have in BiGG, VMH, KEGG or MetaCyc, so a group may be only a fragment of its pathway.

- ATP C10H12N5O13P3 + glu-L + Ammonium => ADP C10H12N5O10P2 + gln-L + H+ + Phosphate in the cytosol. Glutamine synthetase (EC 6.3.1.2), no gene assigned.
- 2-Oxoglutarate + gln-L + H+ + Nicotinamide adenine dinucleotide phosphate - reduced => 2 glu-L + Nicotinamide adenine dinucleotide phosphate in the cytosol. Glutamate synthase (NADPH) (EC 1.4.1.13), no gene assigned.
- gln-L + H2O => glu-L + Ammonium in the cytosol. Glutaminase (EC 1.4.1.13, 1.4.7.1, 3.5.1.2), no gene assigned.